One subsystem of Path2Models BMID000000142390, a genome-scale metabolic model of Escherichia coli str. K-12 substr. MDS42: 7 reactions and 6 genes.
The model assigns no subsystems; reactions are grouped by the KEGG pathway of their KEGG reaction, so a group may be only a fragment of its pathway. Arrows are two-way because the pipeline did not curate directions.

1. R02601, EC 4.2.1.-, 4.2.1.80
   H2O + 2-Hydroxy-2,4-pentadienoate <-> 4-hydroxy-2-oxopentanoate  (intracellular)
   Genes: ECMDS42_0272

2. 4-hydroxy-2-oxopentanoate pyruvate-lyase (acetaldehyde-forming), EC 4.1.3.39
   pyruvate + acetaldehyde <-> 4-hydroxy-2-oxopentanoate  (intracellular)
   Genes: ECMDS42_0274

3. acetaldehyde:NAD+ oxidoreductase (CoA-acetylating), EC 1.2.1.10
   H(+) + NADH(2-) + acetyl-CoA(4-) <-> CoA + acetaldehyde + NAD(+)  (intracellular)
   Genes: ECMDS42_0273 or ECMDS42_1036 or ECMDS42_1997

4. biphenyl,NADH2:oxygen oxidoreductase (2,3-hydroxylating), EC 1.14.12.18
   H(+) + NADH(2-) + biphenyl + dioxygen <-> (1S,2R)-3-phenylcyclohexa-3,5-diene-1,2-diol + NAD(+)  (intracellular)
   Genes: ECMDS42_2084

5. biphenyl,NADH:oxygen oxidoreductase (2,3-hydroxylating), EC 1.14.12.18
   H(+) + biphenyl + dioxygen + NADPH <-> (1S,2R)-3-phenylcyclohexa-3,5-diene-1,2-diol + NADP(+)  (intracellular)
   Genes: ECMDS42_2084

6. R05262, EC 1.14.12.18
   H(+) + dioxygen + NADPH + 4-chlorobiphenyl <-> NADP(+) + (1S,2R)-3-(4-chlorophenyl)cyclohexa-3,5-diene-1,2-diol  (intracellular)
   Genes: ECMDS42_2084

7. biphenyl,NADH:oxygen oxidoreductase (2,3-hydroxylating), EC 1.14.12.18
   H(+) + NADH(2-) + dioxygen + 4-chlorobiphenyl <-> (1S,2R)-3-(4-chlorophenyl)cyclohexa-3,5-diene-1,2-diol + NAD(+)  (intracellular)
   Genes: ECMDS42_2084

Subsystem: Dioxin degradation